Lipopolysaccharide Biosynthesis / Recycling in Escherichia coli K-12
Subsystem of Escherichia coli str. K-12 substr. MG1655 merged with RP_model_1_1 (brsynth/rptools), a genome-scale metabolic model of Escherichia coli K-12. It holds 47 reactions and 30 genes.
The model file names no subsystems; reactions are grouped by the subsystem or pathway that their identifiers have in BiGG, VMH, KEGG or MetaCyc, so a group may be only a fragment of its pathway.

1. R2BD308A5
   ADP-L-glycero-beta-D-manno-heptose + alpha-Kdo-(2->4)-alpha-Kdo-(2->6)-lipid A -> H(+) + heptosyl-(Kdo)2-lipid A + ADP  (cytoplasm)
   Genes: RFAC_ECOLI
   Rhea 28402, 28403; MetaNetX MNXR100602

2. R3B8C0A7B
   UDP-alpha-D-glucose + inner core oligosaccharide lipid A (E coli) -> H(+) + UDP + glucosyl-inner core oligosaccharide lipid A  (cytoplasm)
   Genes: RFAG_ECOLI
   MetaNetX MNXR100226

3. R79C00E59
   UDP-alpha-D-glucose + glucosyl-inner core oligosaccharide lipid A -> H(+) + UDP + galactosyl-glucosyl-inner core oligosaccharide lipid A  (cytoplasm)
   Genes: RFAB_ECOLI
   MetaNetX MNXR100015

4. R42209C15
   UDP-alpha-D-glucose + galactosyl-glucosyl-inner core oligosaccharide lipid A -> H(+) + UDP + glucosyl-galactosyl-glucosyl-inner core oligosaccharide lipid A  (cytoplasm)
   Genes: RFAI_ECOLI
   MetaNetX MNXR100227

5. RAD7C75A0
   UDP-alpha-D-glucose + glucosyl-galactosyl-glucosyl-inner core oligosaccharide lipid A -> H(+) + UDP + glucosyl-glucosyl-galactosyl-glucosyl-inner core oligosaccharide lipid A  (cytoplasm)
   Genes: RFAJ_ECOLI
   MetaNetX MNXR100228

6. R973E8C80, EC 2.4.1.56
   glucosyl-glucosyl-galactosyl-glucosyl-inner core oligosaccharide lipid A + ADP-L-glycero-beta-D-manno-heptose -> H(+) + core oligosaccharide lipid A + ADP  (cytoplasm)
   Genes: WAAU_ECOLI
   MetaNetX MNXR100607

7. RCC310667
   H2O [cytoplasm] + ATP [cytoplasm] + core oligosaccharide lipid A [cytoplasm] -> H(+) [cytoplasm] + core oligosaccharide lipid A [periplasmic space] + ADP [cytoplasm] + phosphate [cytoplasm]
   Genes: MSBA_ECOLI
   MetaNetX MNXR96844

8. R5C50FCBD
   12 H(+) + (O16 antigen)x4 undecaprenyl diphosphate + core oligosaccharide lipid A -> all-trans-undecaprenyl diphosphate + (O16 antigen)x4 core oligosaccharide lipid A  (periplasmic space)
   Genes: RFAL_ECOLI
   MetaNetX MNXR138660

9. R2A5C172C
   (O16 antigen)x4 core oligosaccharide lipid A [periplasmic space] -> (O16 antigen)x4 core oligosaccharide lipid A [extracellular region]
   MetaNetX MNXR102076

10. R7FB22A34
   8 H(+) + core oligosaccharide lipid A + (enterobacterial common antigen)x4 undecaprenyl-diphosphate -> all-trans-undecaprenyl diphosphate + (enterobacterial common antigen)x4 core oligosaccharide lipid A  (periplasmic space)
   Genes: RFAL_ECOLI
   MetaNetX MNXR97873

11. R5140D0FC
   (enterobacterial common antigen)x4 core oligosaccharide lipid A [periplasmic space] -> (enterobacterial common antigen)x4 core oligosaccharide lipid A [extracellular region]
   MetaNetX MNXR97872

12. RBF80110A
   core oligosaccharide lipid A + undecaprenyl phosphate-4-amino-4-deoxy-L-arabinose -> all-trans-undecaprenyl phosphate + 4-Amino-4-deoxy-L-arabinose modified core oligosaccharide lipid A  (periplasmic space)
   Genes: ARNT_ECOLI
   MetaNetX MNXR100954

13. R4130E009
   4-Amino-4-deoxy-L-arabinose modified core oligosaccharide lipid A [periplasmic space] -> 4-Amino-4-deoxy-L-arabinose modified core oligosaccharide lipid A [extracellular region]
   MetaNetX MNXR95379

14. RFB41C5F
   core oligosaccharide lipid A [periplasmic space] -> core oligosaccharide lipid A [extracellular region]
   MetaNetX MNXR96846

15. R26E866C3
   H(+) + hexadecanoate + core oligosaccharide lipid A -> Hepta-acylated core oligosaccharide lipid A (E. coli) + H2O  (extracellular region)
   Genes: PAGP_ECOLI
   MetaNetX MNXR101078

16. R3BA3BC59
   H(+) + alpha-Kdo-(2->4)-alpha-Kdo-(2->6)-lipid IVA + Cis-hexadec-9-enoyl-[acyl-carrier protein] (n-C16:1) -> KDO(2)-lipid IV(A) with palmitoleoyl + holo-[acyl-carrier protein]  (cytoplasm)
   Genes: LPXP_ECOLI
   MetaNetX MNXR97903

17. R69D4846B
   acetyl-CoA + rhamanosyl-N-acetylglucosamyl-undecaprenyl diphosphate -> CoA + O-acetyl-rhamanosyl-N-acetylglucosamyl-undecaprenyl diphosphate  (cytoplasm)
   Genes: WBBJ_ECOLI
   MetaNetX MNXR102081

18. RC625D87A
   UDP-alpha-D-glucose + O-acetyl-rhamanosyl-N-acetylglucosamyl-undecaprenyl diphosphate -> H(+) + UDP + glucosyl-O-acetyl-rhamanosyl-N-acetylglucosamyl-undecaprenyl diphosphate  (cytoplasm)
   Genes: WBBK_ECOLI
   MetaNetX MNXR102086

19. R6530E221
   UDP-alpha-D-galactofuranose + glucosyl-O-acetyl-rhamanosyl-N-acetylglucosamyl-undecaprenyl diphosphate -> H(+) + UDP + galactofuranosyl-glucosyl-O-acetyl-rhamanosyl-N-acetylglucosamyl-undecaprenyl diphosphate  (cytoplasm)
   Genes: WBBI_ECOLI
   MetaNetX MNXR102085

20. R57A86AC5
   UDP-alpha-D-glucose + galactofuranosyl-glucosyl-O-acetyl-rhamanosyl-N-acetylglucosamyl-undecaprenyl diphosphate -> H(+) + UDP + O16 antigen undecaprenyl diphosphate  (cytoplasm)
   MetaNetX MNXR102087

21. RBBA7B762
   O16 antigen undecaprenyl diphosphate [cytoplasm] -> O16 antigen undecaprenyl diphosphate [periplasmic space]
   Genes: RFBX_ECOLI
   MetaNetX MNXR102082

22. R421DCF8A
   (O16 antigen)x3 undecaprenyl diphosphate + O16 antigen undecaprenyl diphosphate -> 2 H(+) + (O16 antigen)x4 undecaprenyl diphosphate + all-trans-undecaprenyl diphosphate  (periplasmic space)
   Genes: RFC_ECOLI and WZZB_ECOLI
   MetaNetX MNXR138662

23. RA67DB7C7
   (O16 antigen)x2 undecaprenyl diphosphate + O16 antigen undecaprenyl diphosphate -> 2 H(+) + (O16 antigen)x3 undecaprenyl diphosphate + all-trans-undecaprenyl diphosphate  (periplasmic space)
   Genes: RFC_ECOLI and WZZB_ECOLI
   MetaNetX MNXR138661

24. RB17CCC7F
   2 O16 antigen undecaprenyl diphosphate -> H(+) + (O16 antigen)x2 undecaprenyl diphosphate + all-trans-undecaprenyl diphosphate  (periplasmic space)
   Genes: RFC_ECOLI and WZZB_ECOLI
   MetaNetX MNXR102078

25. R7B554819, EC 2.1.2.13
   UDP-4-amino-4-deoxy-beta-L-arabinose + (6S)-10-formyltetrahydrofolate -> H(+) + UDP-4-deoxy-4-formamido-beta-L-arabinose + (6S)-5,6,7,8-tetrahydrofolate  (cytoplasm)
   Genes: ARNA_ECOLI
   Rhea 24706, 24707; MetaNetX MNXR105113

26. RD7F9086C
   UDP-4-deoxy-4-formamido-beta-L-arabinose + all-trans-undecaprenyl phosphate -> UDP + undecaprenyl phosphate-4-amino-4-formyl-L-arabinose  (cytoplasm)
   Genes: ARNC_ECOLI
   MetaNetX MNXR105133

27. R82790B7
   H2O + undecaprenyl phosphate-4-amino-4-formyl-L-arabinose -> formate + undecaprenyl phosphate-4-amino-4-deoxy-L-arabinose  (cytoplasm)
   MetaNetX MNXR105132

28. RC9878D4E
   undecaprenyl phosphate-4-amino-4-deoxy-L-arabinose [cytoplasm] -> undecaprenyl phosphate-4-amino-4-deoxy-L-arabinose [periplasmic space]
   MetaNetX MNXR105114

29. R89A833CD
   H2O [cytoplasm] + ATP [cytoplasm] + alpha-Kdo-(2->4)-alpha-Kdo-(2->6)-lipid A [cytoplasm] -> H(+) [cytoplasm] + ADP [cytoplasm] + phosphate [cytoplasm] + alpha-Kdo-(2->4)-alpha-Kdo-(2->6)-lipid A [periplasmic space]
   Genes: MSBA_ECOLI
   Rhea 35251, 35252; MetaNetX MNXR101082

30. R174A97E1
   1,2-di-(9Z-hexadecenoyl)-sn-glycero-3-phosphoethanolamine + alpha-Kdo-(2->4)-alpha-Kdo-(2->6)-lipid A -> 1,2-Diacyl-sn-glycerol (dihexadec-9-enoyl, n-C16:1) + 7-O-[2-aminoethoxy(hydroxy)phosphoryl]-alpha-Kdo-(2->4)-alpha-Kdo-(2->6)-lipid A  (periplasmic space)
   Genes: EPTB_ECOLI
   MetaNetX MNXR102499

31. R72E75D03
   7-O-[2-aminoethoxy(hydroxy)phosphoryl]-alpha-Kdo-(2->4)-alpha-Kdo-(2->6)-lipid A [periplasmic space] -> 7-O-[2-aminoethoxy(hydroxy)phosphoryl]-alpha-Kdo-(2->4)-alpha-Kdo-(2->6)-lipid A [extracellular region]
   MetaNetX MNXR97923

32. R6006EEF8
   alpha-Kdo-(2->4)-alpha-Kdo-(2->6)-lipid A [periplasmic space] -> alpha-Kdo-(2->4)-alpha-Kdo-(2->6)-lipid A [extracellular region]
   MetaNetX MNXR101084

33. RD57D1CB7
   3 H(+) + hexadecanoate + alpha-Kdo-(2->4)-alpha-Kdo-(2->6)-lipid A -> H2O + hepta-acylated KDO(2)-lipid (A)  (extracellular region)
   Genes: PAGP_ECOLI
   MetaNetX MNXR101079

34. R733D9CC
   Phosphatidylethanolamine (dioctadec-11-enoyl, n-C18:1) + alpha-Kdo-(2->4)-alpha-Kdo-(2->6)-lipid A -> 1,2-Diacyl-sn-glycerol (dioctadec-11-enoyl, n-C18:1) + 7-O-[2-aminoethoxy(hydroxy)phosphoryl]-alpha-Kdo-(2->4)-alpha-Kdo-(2->6)-lipid A  (periplasmic space)
   Genes: EPTB_ECOLI
   MetaNetX MNXR102500

35. R99041A51
   D-glycero-D-manno-heptose 7-phosphate + ATP -> H(+) + D-glycero-D-manno-heptose 1,7-bisphosphate + ADP  (cytoplasm)
   Genes: HLDE_ECOLI
   MetaNetX MNXR100379

36. R82CEE280
   H2O + D-glycero-D-manno-heptose 1,7-bisphosphate -> D-glycero-D-manno-heptose 1-phosphate + phosphate  (cytoplasm)
   Genes: GMHBB_ECOLI
   MetaNetX MNXR138484

37. RA136ED54
   (heptosyl)2-(Kdo)2-lipid A + ATP -> ADP + phospho-heptosyl-heptosyl-kdo2-lipidA  (cytoplasm)
   Genes: RFAP_ECOLI
   MetaNetX MNXR138511

38. R17E227F
   phospho-heptosyl-heptosyl-kdo2-lipidA + ADP-L-glycero-beta-D-manno-heptose -> H(+) + heptosyl-phospho-heptosyl-heptosyl-kdo2-lipidA + ADP  (cytoplasm)
   Genes: RFAQ_ECOLI
   MetaNetX MNXR100606

39. RCC1BC44B
   ATP + heptosyl-phospho-heptosyl-heptosyl-kdo2-lipidA -> 2 H(+) + ADP + phospho-heptosyl-phospho-heptosyl-heptosyl-kdo2-lipidA  (cytoplasm)
   Genes: RFAY_ECOLI
   MetaNetX MNXR138512

40. R85054AF9
   CMP-3-deoxy-beta-D-manno-octulosonate + phospho-heptosyl-phospho-heptosyl-heptosyl-kdo2-lipidA -> H(+) + CMP + kdo-phospho-heptosyl-phospho-heptosyl-heptosyl-kdo2-lipidA  (cytoplasm)
   Genes: RFAZ_ECOLI
   MetaNetX MNXR101686

41. RA7E41769
   Undecaprenyl-diphospho N-acetylglucosamine-N-acetylmannosaminuronate-N-acetamido-4,6-dideoxy-D-galactose [cytoplasm] -> Undecaprenyl-diphospho N-acetylglucosamine-N-acetylmannosaminuronate-N-acetamido-4,6-dideoxy-D-galactose [periplasmic space]
   Genes: WZXE_ECOLI
   MetaNetX MNXR97878

42. R6464B166
   2 Undecaprenyl-diphospho N-acetylglucosamine-N-acetylmannosaminuronate-N-acetamido-4,6-dideoxy-D-galactose -> H(+) + (enterobacterial common antigen)x2 undecaprenyl-diphosphate + all-trans-undecaprenyl diphosphate  (periplasmic space)
   Genes: WZYE_ECOLI and WZZE_ECOLI
   MetaNetX MNXR97874

43. REBB1F109
   4 H(+) + (enterobacterial common antigen)x2 undecaprenyl-diphosphate + Undecaprenyl-diphospho N-acetylglucosamine-N-acetylmannosaminuronate-N-acetamido-4,6-dideoxy-D-galactose -> all-trans-undecaprenyl diphosphate + (enterobacterial common antigen)x3 undecaprenyl-diphosphate  (periplasmic space)
   Genes: WZYE_ECOLI and WZZE_ECOLI
   MetaNetX MNXR97875

44. RCB1F08A
   Undecaprenyl-diphospho N-acetylglucosamine-N-acetylmannosaminuronate-N-acetamido-4,6-dideoxy-D-galactose + (enterobacterial common antigen)x3 undecaprenyl-diphosphate -> all-trans-undecaprenyl diphosphate + (enterobacterial common antigen)x4 undecaprenyl-diphosphate  (periplasmic space)
   Genes: WZYE_ECOLI and WZZE_ECOLI
   MetaNetX MNXR97876

45. RC07B7605
   H2O [cytoplasm] + ATP [cytoplasm] + ((9Z)-hexadecenoyl-tetradecanoyl)-(Kdo)2-lipid A [cytoplasm] -> H(+) [cytoplasm] + ((9Z)-hexadecenoyl-tetradecanoyl)-(Kdo)2-lipid A [periplasmic space] + ADP [cytoplasm] + phosphate [cytoplasm]
   Genes: MSBA_ECOLI
   MetaNetX MNXR101077

46. R84299EEF
   ((9Z)-hexadecenoyl-tetradecanoyl)-(Kdo)2-lipid A [periplasmic space] -> ((9Z)-hexadecenoyl-tetradecanoyl)-(Kdo)2-lipid A [extracellular region]
   MetaNetX MNXR96767

47. RDF0E5E74, EC 2.3.1.241
   H(+) + alpha-Kdo-(2->4)-alpha-Kdo-(2->6)-lipid IVA + Dodecanoyl-ACP (n-C12:0ACP) -> dodecanoyl-(Kdo)2-lipid IVA + holo-[acyl-carrier protein]  (cytoplasm)
   Genes: LPXL_ECOLI
   MetaNetX MNXR97899